Path2Models BMID000000142032: Cyanoamino acid metabolism
Organism: Rhodobacter sphaeroides (strain ATCC 17025 / ATH 2.4.3)
10 reactions and 10 genes.
The model assigns no subsystems; reactions are grouped by the KEGG pathway of their KEGG reaction, so a group may be only a fragment of its pathway. Arrows are two-way because the pipeline did not curate directions.

1. 5,10-Methylenetetrahydrofolate:glycine hydroxymethyltransferase, EC 2.1.2.1
   (6R)-5,10-methylenetetrahydrofolate + H2O + glycine <-> L-serine + (6S)-5,6,7,8-tetrahydrofolate  (intracellular)
   Genes: Rsph17025_0354 or Rsph17025_2299 or MetaCyc_GHE1_1683_MONOMER

2. (5-Glutamyl)-peptide:amino-acid 5-glutamyltransferase, EC 2.3.2.2
   H2O + gamma-Glutamyl-beta-cyanoalanine <-> H(+) + 3-cyano-L-alaninate + L-glutamate  (intracellular)
   Genes: Rsph17025_2904

3. gamma-Glutamyl-beta-aminopropiononitrile amidohydrolase, EC 2.3.2.2
   H2O + gamma-glutamyl-beta-aminopropiononitrile <-> β-aminopropionitrile + L-glutamate  (intracellular)
   Genes: Rsph17025_2904

4. RXN-5341.c, EC 3.2.1.21
   H2O + linamarin <-> beta-D-glucose + 2-hydroxy-2-methylpropanenitrile  (intracellular)
   Genes: Rsph17025_1146 or MetaCyc_GHE1_2474_MONOMER

5. RXN-9674.c, EC 3.2.1.21
   beta-D-glucose + (2R)-2-hydroxy-2-methylbutanenitrile <-> lotaustralin + H2O  (intracellular)
   Genes: Rsph17025_1146 or MetaCyc_GHE1_2474_MONOMER

6. RXN-9588.c, EC 3.2.1.-, 3.2.1.21
   H2O + dhurrin <-> beta-D-glucose + (S)-4-hydroxymandelonitrile  (intracellular)
   Genes: Rsph17025_1146

7. amygdalin beta-glucosidase, EC 3.2.1.117, 3.2.1.21
   H2O + (R)-amygdalin <-> (R)-prunasin + D-glucopyranose  (intracellular)
   Genes: Rsph17025_1146

8. (R)-Prunasin beta-D-glucohydrolase, EC 3.2.1.118, 3.2.1.21
   H2O + (R)-prunasin <-> mandelonitrile + D-glucopyranose  (intracellular)
   Genes: Rsph17025_1146

9. L-Asparagine amidohydrolase, EC 3.5.1.1, 3.5.1.38, 3.5.5.4
   NH4(+) + L-aspartate(1-) <-> L-asparagine zwitterion + H2O  (intracellular)
   Genes: Rsph17025_3643 or Rsph17025_1965 or MetaCyc_GHE1_1373_MONOMER

10. L-aspartate:ammonia ligase (AMP-forming), EC 6.3.1.1, 6.3.5.4
   H(+) + diphosphate(3-) + AMP + L-asparagine zwitterion <-> NH4(+) + ATP + L-aspartate(1-)  (intracellular)
   Genes: Rsph17025_1965 or Rsph17025_3643 or MetaCyc_GHE1_3292_MONOMER

Genes: Rsph17025_3643, Rsph17025_1965, MetaCyc_GHE1_1373_MONOMER, Rsph17025_0354, Rsph17025_2299, MetaCyc_GHE1_1683_MONOMER, Rsph17025_2904, Rsph17025_1146, MetaCyc_GHE1_2474_MONOMER, MetaCyc_GHE1_3292_MONOMER